Pathway: Tryptophan metabolism - Kosakonia sp. CCTCC M2018092
KEGG pathway kot00380
Organism: Kosakonia sp. CCTCC M2018092 (Prokaryotes > Bacteria > Enterobacteria > Kosakonia)
Genes are placed on KEGG's reference pathway by orthology. The organism may not use every step.
Class: Metabolism > Amino acid metabolism

[Reactions]
* 3-Hydroxyanthranilate => Cinnavalininate. 2 3-Hydroxyanthranilate + 4 Oxygen <=> Cinnavalininate + 2 Superoxide + 2 Hydrogen peroxide + 2 H+ (R02670, EC 1.11.1.21, 1.11.1.6). Catalysed by catalase: EH164_12895, EH164_11310; catalase-peroxidase: katG (EH164_10135).
* 2-Oxoadipate => Glutaryl-CoA. 2-Oxoadipate + CoA + NAD+ <=> Glutaryl-CoA + CO2 + NADH + H+ (R01933, EC 1.2.1.-). Catalysed by dihydrolipoyl dehydrogenase: lpdA (EH164_16865), lpdA (EH164_18440); 2-oxoglutarate dehydrogenase E2 component (dihydrolipoamide succinyltransferase): odhB (EH164_15670).
* Crotonoyl-CoA => (S)-3-Hydroxybutanoyl-CoA. (S)-3-Hydroxybutanoyl-CoA <=> Crotonoyl-CoA + H2O (R03026, EC 4.2.1.17). Catalysed by 3-hydroxyacyl-CoA dehydrogenase / enoyl-CoA hydratase / 3-hydroxybutyryl-CoA epimerase: fadJ (EH164_06905); 3-hydroxyacyl-CoA dehydrogenase / enoyl-CoA hydratase / 3-hydroxybutyryl-CoA epimerase / enoyl-CoA isomerase: fadB (EH164_21250).
* (S)-3-Hydroxybutanoyl-CoA => Acetoacetyl-CoA. (S)-3-Hydroxybutanoyl-CoA + NAD+ <=> Acetoacetyl-CoA + NADH + H+ (R01975, EC 1.1.1.35). Catalysed by 3-hydroxyacyl-CoA dehydrogenase / enoyl-CoA hydratase / 3-hydroxybutyryl-CoA epimerase: fadJ; 3-hydroxyacyl-CoA dehydrogenase / enoyl-CoA hydratase / 3-hydroxybutyryl-CoA epimerase / enoyl-CoA isomerase: fadB.
* Acetoacetyl-CoA => Acetyl-CoA. 2 Acetyl-CoA <=> CoA + Acetoacetyl-CoA (R00238, EC 2.3.1.9). Catalysed by acetyl-CoA C-acetyltransferase: EH164_03890.

[Compounds on the reference map, across all species]
Acetyl-CoA; L-Tryptophan; Anthranilate; 2-Oxoadipate; L-Kynurenine; Indolepyruvate; Acetoacetyl-CoA; Tryptamine; Indole; Glutaryl-CoA; 3-Hydroxyanthranilate; Indole-3-acetaldehyde; 5-Hydroxy-L-tryptophan; Serotonin; Crotonoyl-CoA; Indole-3-acetate; Indole-3-ethanol; N-Acetylserotonin; 7,8-Dihydroxykynurenate; (S)-3-Hydroxybutanoyl-CoA; 7,8-Dihydro-7,8-dihydroxykynurenate; 4-(2-Aminophenyl)-2,4-dioxobutanoate; Melatonin; 4-Hydroxy-2-quinolinecarboxylic acid; 2-Aminophenol; 2-Aminophenoxazin-3-one; N-Acetylisatin; 2-Aminomuconate; N-Acetylindoxyl; Xanthurenic acid; (Indol-3-yl)acetamide; L-Formylkynurenine; 2,3-Dihydroxyindole; Indole-3-acetaldehyde oxime; 3-Indoleacetonitrile; 3-Hydroxy-L-kynurenine; (Indol-3-yl)glycolaldehyde; gamma-Oxalocrotonate; 2-Formylaminobenzaldehyde; Quinolinate; 2-Aminomuconate semialdehyde; 2-Amino-3-carboxymuconate semialdehyde; 5-Hydroxyindoleacetaldehyde; 5-Hydroxyindoleacetate; 3-Hydroxykynurenamine; 4,8-Dihydroxyquinoline; 5-Hydroxykynurenamine; 4,6-Dihydroxyquinoline; Cinnavalininate; 5-(3'-Carboxy-3'-oxopropenyl)-4,6-dihydroxypicolinate; Formyl-N-acetyl-5-methoxykynurenamine; 6-Hydroxymelatonin; 3-Methylindolepyruvate; 4-(2-Amino-3-hydroxyphenyl)-2,4-dioxobutanoate; 5-Hydroxyindolepyruvate; Formyl-5-hydroxykynurenamine; 5-Hydroxy-N-formylkynurenine; 5-Hydroxykynurenine; 4-(2-Amino-5-hydroxyphenyl)-2,4-dioxobutanoate; Formylanthranilate; 5-(2'-Formylethyl)-4,6-dihydroxypicolinate; 5-(2'-Carboxyethyl)-4,6-dihydroxypicolinate; 5-(3'-Carboxy-3'-oxopropyl)-4,6-dihydroxypicolinate; Indoxyl; 5-Methoxytryptamine; 5-Methoxyindoleacetate; 6-Hydroxykynurenate; 8-Methoxykynurenate; 3-Methoxyanthranilate; 5-Hydroxyindoleacetylglycine; 3-Methyldioxyindole; 2-Formaminobenzoylacetate; Glucobrassicin; N-Methylserotonin; N-Methyltryptamine; Skatole; Picolinic acid; Indolylmethylthiohydroximate; Indolylmethyl-desulfoglucosinolate; S-(Indolylmethylthiohydroximoyl)-L-cysteine; N-Hydroxyl-tryptamine; (R)-(Indol-3-yl)lactate; 2-Oxoindole-3-acetate

[Related pathways]
* Glycolysis / Gluconeogenesis; Benzoate degradation; Phenylalanine, tyrosine and tryptophan biosynthesis; Aminobenzoate degradation; Nicotinate and nicotinamide metabolism
